Tyrosine Biosynthesis (PW327450)

Organism: Prevotella albensis DSM 11370 = JCM 12258
Category: Metabolic
Propagated by homology from PW000806

Description:
Tyrosine is one of the amino acid used in protein synthesis. The tyrosine biosynthesis pathways is connected with the chorismate biosynthesis pathway. Chorismate biosynthesis produce the chorismate, which can further be converted to prephenate by T-protein. Combined with cofactor, NAD, prephenate has been further converted to 4-Hydroxyphenylpyruvic acid by T-protein with generated NADH and carbon dioxide. Tyrosine aminotransferase catalyzes 4-Hydroxyphenylpyruvic acid to tyrosine, and also converts glutamic acid to oxoglutaric acid. Tyrosine will be further catalyzed into various molecules such as 2-iminoacetate, p-Cresol, 5'Deoxyadenosine and L-Methionine; or it will be exported from cell via the lysine exporter.